Cardiolipin Biosynthesis CL(10:0/i-13:0/25:0/25:0) (SMP0603454)

Organism: Rattus norvegicus
Category: Metabolite Pathway / Metabolic
Propagated by homology from SMP0180805

Summary:
Cardiolipin (CL) is an important component of the inner mitochondrial membrane where it constitutes about 20% of the total lipid composition. It is essential for the optimal function of numerous enzymes that are involved in mitochondrial energy metabolism (Wikipedia). Cardiolipin biosynthesis occurs mainly in the mitochondria, but there also exists an alternative synthesis route for CDP-diacylglycerol that takes place in the endoplasmic reticulum. This second route may supplement this pathway. All membrane-localized enzymes are coloured dark green in the image. First, dihydroxyacetone phosphate (or glycerone phosphate) from glycolysis is used by the cytosolic enzyme glycerol-3-phosphate dehydrogenase [NAD(+)] to synthesize sn-glycerol 3-phosphate. Second, the mitochondrial outer membrane enzyme glycerol-3-phosphate acyltransferase esterifies an acyl-group to the sn-1 position of sn-glycerol 3-phosphate to form 1-acyl-sn-glycerol 3-phosphate (lysophosphatidic acid or LPA). Third, the enzyme 1-acyl-sn-glycerol-3-phosphate acyltransferase converts LPA into phosphatidic acid (PA or 1,2-diacyl-sn-glycerol 3-phosphate) by esterifying an acyl-group to the sn-2 position of the glycerol backbone. PA is then transferred to the inner mitochondrial membrane to continue cardiolipin synthesis. Fourth, magnesium-dependent phosphatidate cytidylyltransferase catalyzes the conversion of PA into CDP-diacylglycerol. Fifth, CDP-diacylglycerol--glycerol-3-phosphate 3-phosphatidyltransferase synthesizes phosphatidylglycerophosphate (PGP). Sixth, phosphatidylglycerophosphatase and protein-tyrosine phosphatase dephosphorylates PGP to form phosphatidylglycerol (PG). Last, cardiolipin synthase catalyzes the synthesis of cardiolipin by transferring a phosphatidyl group from a second CDP-diacylglycerol to PG. It requires a divalent metal cation cofactor.

References:
PMID 15057822, PMID 22673903, PMID 15489334, PMID 15632090